sve_target_model_sco_complete (kaist-sbml/gem), a genome-scale metabolic model of an organism or community that the file does not name: subsystems with one or two reactions

Glyoxylate Metabolism
- H+ + 2 Glyoxylate -> 2-Hydroxy-3-oxopropanoate + CO2 in the cytoplasm. glyoxalate carboligase (EC 4.1.1.47), encoded by SVEN_RS25735 or SVEN_RS30170 or SVEN_RS29485 or SVEN_RS33130.
- ATP + (R)-Glycerate -> ADP + H+ + 3-Phospho-D-glycerate in the cytoplasm. glycerate kinase (EC 2.7.1.31), encoded by SVEN_RS31185.

Biosynthesis of siderophore group nonribosomal peptides
- isochorismate(2-) + H2O <-> Pyruvate + (2S,3S)-2,3-Dihydro-2,3-dihydroxybenzoate in the cytoplasm. Isochorismate pyruvate-hydrolase, encoded by SVEN_RS02345 or SVEN_RS27415 or SVEN_RS04570.

Arachidonic acid metabolism
- phosphatidylcholine + H2O <-> 1-Acyl-sn-glycero-3-phosphocholine + arachidonate in the cytoplasm. phosphatidylcholine 2-acylhydrolase, encoded by SVEN_RS05130 or SVEN_RS31995 or SVEN_RS14460 or SVEN_RS04870 or SVEN_RS00365 or SVEN_RS32785 or SVEN_RS04125 or SVEN_RS13990 or SVEN_RS10865 or SVEN_RS20630 or SVEN_RS32725.

D-Arginine and D-ornithine metabolism
- 5-amino-2-oxopentanoic acid zwitterion + Ammonium + Hydrogen peroxide <-> D-ornithinium(1+) + O2 + H2O in the cytoplasm. D-Ornithine:oxygen oxidoreductase (deaminating), encoded by SVEN_RS35350.
- O2 + D-argininium(1+) + H2O <-> 5-guanidino-2-oxopentanoate + Hydrogen peroxide + Ammonium in the cytoplasm. D-Arginine:oxygen oxidoreductase (deaminating), encoded by SVEN_RS35350.

Fatty acid degradation
- NAD+ + Aldehyde + H2O <-> 2 H+ + NADH + Fatty in the cytoplasm. aldehyde:NAD+ oxidoreductase, encoded by SVEN_RS17835.
- Aldehyde + H+ + NADH <-> NAD+ + ROH in the cytoplasm. primary_alcohol:NAD+ oxidoreductase, encoded by SVEN_RS09820.

Fatty acid elongation
- 3-oxo-fatty acyl-CoA(4-) + CoA <-> acyl-CoA + Acetyl-CoA in the cytoplasm. Acyl-CoA:acetyl-CoA C-acyltransferase, encoded by SVEN_RS09860.
- H2O + trans-2,3-Dehydroacyl-CoA <-> (S)-3-hydroxyacyl-CoA(4-) in the cytoplasm. (3S)-3-hydroxyacyl-CoA hydro-lyase, encoded by SVEN_RS28785 or SVEN_RS02310 or SVEN_RS27670 or SVEN_RS15340 or SVEN_RS08145 or SVEN_RS01330 or SVEN_RS00115.

Naphthalene degradation
- 2-Naphthaldehyde + NADH + H+ <-> NAD+ + (2-Naphthyl)methanol in the cytoplasm. (2-naphthyl)methanol:NAD+ oxidoreductase, encoded by SVEN_RS09820.
- 1-Naphthaldehyde + H+ + NADH <-> NAD+ + 1-Hydroxymethylnaphthalene in the cytoplasm. 1-hydroxymethylnaphthalene:NAD+ oxidoreductase, encoded by SVEN_RS09820.

Phosphonate and phosphinate metabolism
- 1-Carboxyvinyl <-> Carboxyphosphonopyruvate in the cytoplasm. 1-carboxyvinyl carboxyphosphonate phosphorylmutase, encoded by SVEN_RS22355.
- Carboxyphosphonopyruvate + H+ <-> CO2 + 3-(Hydrohydroxyphosphoryl)pyruvate in the cytoplasm. carboxyphosphonopyruvate carboxy-lyase, encoded by SVEN_RS22355.

Caffeine metabolism
- 1,7-Dimethylxanthine <-> 5-Acetylamino-6-formylamino-3-methyluracil in the cytoplasm. rxn07730, encoded by SVEN_RS36435 or SVEN_RS11535 or SVEN_RS27220.
- 2 H2O + O2 + 1,3,7-Trimethyluric <-> CO2 + Hydrogen peroxide + 3,6,8-Trimethylallantoin in the cytoplasm. R07981, encoded by SVEN_RS30215.

One carbon pool by folate
- 5,10-Methenyltetrahydrofolate + H2O <-> H+ + 5-Formyltetrahydrofolate in the cytoplasm. S-Aminomethyldihydrolipoylprotein:(6S)-tetrahydrofolate aminomethyltransferase (ammonia-forming), encoded by SVEN_RS19510.

Benzoate degradation
- cis,cis-muconate + 2 H+ <-> Catechol + O2 in the cytoplasm. Catechol:oxygen 1,2-oxidoreductase(decyclizing), encoded by SVEN_RS21230.
- 5-Oxo-4,5-dihydrofuran-2-acetate + H2O <-> H+ + 3-Oxoadipate in the cytoplasm. 4-carboxymethylbut-3-en-4-olide enol-lactonohydrolase, encoded by SVEN_RS22475.

Retinol metabolism
- NADH + All-trans-Retinal + H+ <-> all-trans-retinol + NAD+ in the cytoplasm. retinol:NAD+ oxidoreductase, encoded by SVEN_RS09820.

Aminobenzoate degradation
- H2O + 4-Nitrophenyl <-> H+ + 4-nitrophenolate + Phosphate in the cytoplasm. 4-Nitrophenyl phosphate phosphohydrolase, encoded by SVEN_RS25685 or SVEN_RS36275 or SVEN_RS07875.
- H2O + Benzamide <-> benzoate + Ammonium in the cytoplasm. Acylamide aminohydrolase, encoded by SVEN_RS28565.

Various types of N-glycan biosynthesis
- (Gal)1(GlcNAc)3(LFuc)1(Man)3(Asn)1 + H2O <-> N-Acetyl-D-glucosamine + (Gal)1(GlcNAc)2(LFuc)1(Man)3(Asn)1 in the cytoplasm. R09323, encoded by SVEN_RS12005.

Zeatin biosynthesis
- Adenine + Reduced + Prenal <-> N6-(delta2-Isopentenyl)-adenine + A + H2O in the cytoplasm. N6-dimethylallyladenine:(acceptor) oxidoreductase, encoded by SVEN_RS06915 or SVEN_RS11345 or SVEN_RS27455.
- tRNA + Diphosphate <-> Dimethylallyl diphosphate + tRNA in the cytoplasm. delta2-isopentenyl-diphosphate:tRNA isopentenyltransferase, encoded by SVEN_RS27135.

Styrene degradation
- H2O + acrylamide <-> Ammonium + acrylate in the cytoplasm. AMID5, encoded by SVEN_RS28565.

Pentose phosphate pathway
- D-Glucono-1,5-lactone + H2O <-> H+ + D-Gluconate in the cytoplasm. D-Glucono-1,5-lactone lactonohydrolase, encoded by SVEN_RS32900.

Methane metabolism
- (2S)-2-phospholactate + GTP + H+ <-> Diphosphate + L-lactyl-2-diphospho-5'-guanosine in the cytoplasm. GTP:2-phospho-L-lactate guanylyltransferase, encoded by SVEN_RS32255 or SVEN_RS26055.
- (2R)-O-Phospho-3-sulfolactate + H2O <-> (2R)-3-Sulfolactate + Phosphate in the cytoplasm. (R)-2-phospho-3-sulfolactate phosphohydrolase, encoded by SVEN_RS12310.

Other types of O-glycan biosynthesis
- omega-Agatoxin + Dolichyl phosphate D-mannose <-> (Man)1(Ser/Thr)1 + Dolichyl in the cytoplasm. R07620, encoded by SVEN_RS14720.

Selenocompound metabolism
- hydrogen selenide + 3 H2O + 3 NADP+ <-> 5 H+ + Selenite + 3 NADPH in the cytoplasm. Hydrogen selenide:NADP+ oxidoreductase, encoded by SVEN_RS34540 or SVEN_RS02965.
- Methaneselenol + 2 NADP+ + 2 H2O <-> H+ + Methylselenic + 2 NADPH in the cytoplasm. methaneselenol:NADP+ oxidoreductase, encoded by SVEN_RS34540 or SVEN_RS02965.

Glycosphingolipid biosynthesis - globo series
- D-Galactose + beta-D-Galactosyl-(1->4)-beta-D-glucosyl-(1<->1)-ceramide <-> alpha-D-Galactosyl-(1->4)-beta-D-galactosyl-(1->4)-beta-D-glucosyl-(1<->1)-ceramide + H2O in the cytoplasm. R05961, encoded by SVEN_RS19195 or SVEN_RS06145 or SVEN_RS33465 or SVEN_RS25890.
- H2O + Globoside <-> alpha-D-Galactosyl-(1->4)-beta-D-galactosyl-(1->4)-beta-D-glucosyl-(1<->1)-ceramide + N-acetyl-D-galactosamine in the cytoplasm. R05963_c, encoded by SVEN_RS12005.

Sulfur metabolism
- Sulfite + 2 H+ + FMN + Aldehyde + H2O <-> O2 + Alkanesulfonate + Reduced FMN in the cytoplasm. alkanesulfonate, reduced-FMN:oxygen oxidoreductase, encoded by SVEN_RS15305 or SVEN_RS03775.
- H+ + Sulfite + isothiocyanic acid <-> hydrogen cyanide + trioxidosulfanidosulfate(1-) in the cytoplasm. thiosulfate:cyanide sulfurtranserase, encoded by SVEN_RS19460.

Caprolactam degradation
- epsilon-Caprolactone + H2O <-> H+ + 6-Hydroxyhexanoic in the cytoplasm. epsilon-Caprolactone lactonohydrolase, encoded by SVEN_RS32900.

Glycosphingolipid biosynthesis - ganglio series
- D-Galactosyl-N-acetyl-D-galactosaminyl-(N-acetylneuraminyl)-D-galactosyl-D-glucosylceramide + H2O <-> N-Acetyl-D-galactosaminyl-(N-acetylneuraminyl)-D-galactosyl-D-glucosylceramide + D-Galactose in the cytoplasm. D-Galactosyl-N-acetyl-D-galactosaminyl-(N-acetylneuraminyl)-D-, encoded by SVEN_RS32735.
- N-Acetyl-D-galactosaminyl-(N-acetylneuraminyl)-D-galactosyl-D-glucosylceramide + H2O <-> N-acetyl-D-galactosamine + GM3 in the cytoplasm. N-Acetyl-D-galactosaminyl-(N-acetylneuraminyl)-D-galactosyl-D-, encoded by SVEN_RS12005.

Peptidoglycan biosynthesis
- H+ + UDP + undecaprenyldiphosphonato-N-acetyl-(N-acetylglucosaminyl)muramoyl-L-alanyl-gamma-D-glutamyl-L-lysyl-D-alanyl-D-alanine <-> UDP-N-acetyl-D-glucosamine + undecaprenyldiphosphonato-N-acetylmuramoyl-L-alanyl-D-gamma-glutamyl-L-lysyl-D-alanyl-D-alanine in the cytoplasm. UDP-N-acetyl-D-glucosamine:N-acetyl-alpha-D-muramyl(oyl-L-Ala-gamma-D-Glu-L-Lys-D-Ala-D-Ala)-diphosphoundecaprenol 4-beta-N-acetylglucosaminlytransferase, encoded by SVEN_RS00895.
- di-trans,poly-cis-Undecaprenyl <-> [GlcNAc-(1->4)-Mur2Ac(oyl-L-Ala-g-D-Glu-A2pm-D-Ala-D-Ala)]n-diphosphoundecaprenol + Undecaprenyl-diphospho-N-acetylmuramoyl-(N-acetylglucosamine)-L-ala-D-glu-meso-2,6-diaminopimeloyl-D-ala-D-ala in the cytoplasm. [poly-N-acetyl-D-glucosaminyl-(1->4)-(N-acetyl-D-muramoylpentapeptide)]-diphosphoundecaprenol:[N-acetyl-D-glucosaminyl-(1->4)-N-acetyl-D-muramoylpentapeptide]-diphosphoundecaprenol polysaccharidetransferase;, encoded by SVEN_RS23360.

Aminoacyl-tRNA biosynthesis
- L-Aspartyl-tRNA(Asn) + H2O + ATP + L-Glutamine <-> L-Glutamate + Phosphate + 2 H+ + ADP + Asn-tRNA(Asn) in the cytoplasm. Asp-tRNA(Asn):L-glutamine amido-ligase (ADP-forming), encoded by SVEN_RS25630 or SVEN_RS25625 or SVEN_RS25640.

Linoleic acid metabolism
- H2O + phosphatidylcholine <-> linoleate + 1-Acyl-sn-glycero-3-phosphocholine in the cytoplasm. phosphatidylcholine 2-acylhydrolase, encoded by SVEN_RS05130 or SVEN_RS31995 or SVEN_RS14460 or SVEN_RS04870 or SVEN_RS00365 or SVEN_RS32785 or SVEN_RS04125 or SVEN_RS13990 or SVEN_RS10865 or SVEN_RS20630 or SVEN_RS32725.
- gamma-linolenate + A + 2 H2O <-> linoleate + O2 + Reduced in the cytoplasm. Linoleoyl-CoA,hydrogen-donor:oxygen oxidoreductase, encoded by SVEN_RS35940.

Toluene degradation
- 2 H+ + 3-Methyl-cis,cis-hexadienedioate <-> 4-methylcatechol + O2 in the cytoplasm. 4-Methylcatechol:oxygen 1,2-oxidoreductase(decyclizing), encoded by SVEN_RS21230.

Sesquiterpenoid and triterpenoid biosynthesis
- squalene <-> Diploptene in the cytoplasm. squalene mutase (cyclizing), encoded by SVEN_RS31960.

Phenylalanine, tyrosine and tryptophan biosynthesis
- H+ + L-Arogenate <-> CO2 + H2O + L-Phenylalanine in the cytoplasm. L-arogenate hydro-lyase (decarboxylating; L-phenylalanine-forming), encoded by SVEN_RS34880.

Primary bile acid biosynthesis
- (25R)-3alpha,7alpha-Dihydroxy-5beta-cholestanoyl-CoA <-> (25S)-3alpha,7alpha-Dihydroxy-5beta-cholestanoyl-CoA in the cytoplasm. 3alpha,7alpha-dihydroxy-5beta-cholestanoyl-CoA 25-epimerase, encoded by SVEN_RS27095 or SVEN_RS31760.
- (25R)-3alpha,7alpha,12alpha-Trihydroxy-5beta-cholestan-26-oyl-CoA <-> (25S)-3alpha,7alpha,12alpha-Trihydroxy-5beta-cholestan-26-oyl-CoA in the cytoplasm. 3alpha,7alpha,12alpha-trihydroxy-5beta-cholestan-26-oyl-CoA 25-epimerase, encoded by SVEN_RS27095 or SVEN_RS31760.

Terpenoid backbone biosynthesis
- Geranylgeranyl diphosphate + 3 NADPH + 3 H+ <-> Phytyl + 3 NADP+ in the cytoplasm. geranylgeranyl reductase, encoded by SVEN_RS03415 or SVEN_RS21130.

Nitrotoluene degradation
- Acetyl-CoA + 2,4-Diamino-6-nitrotoluene <-> CoA + 4-Acetamido-2-amino-6-nitrotoluene in the cytoplasm. acetyl-CoA:2,4-diamino-6-nitrotoluene N-acetyltransferase, encoded by SVEN_RS36435 or SVEN_RS11535 or SVEN_RS27220.

Riboflavin metabolism
- 2 Quinone + 2 H2O <-> 2 hydroquinone + O2 in the cytoplasm. Hydroquinone:oxygen oxidoreductase, encoded by SVEN_RS33880.

Ethylbenzene degradation
- Benzoyl + CoA <-> Acetyl-CoA + S-Benzoate in the cytoplasm. rxn03796, encoded by SVEN_RS09860.

Isoquinoline alkaloid biosynthesis
- NAD+ + dopamine + H2O <-> H+ + O2 + tyramine + NADH in the cytoplasm. Monophenol,L-dopa:oxygen oxidoreductase, encoded by SVEN_RS33880.